2-Oxocarboxylic acid metabolism - Kluyvera intermedia
KEGG pathway kie01210
Organism: Kluyvera intermedia (Prokaryotes > Bacteria > Enterobacteria > Kluyvera)
Derived from the reference map by orthology, which does not show that the pathway is active here.
Class: Pathway map

2-Oxocarboxylic acids, also called 2-oxo acids and alpha-keto acids, are the most elementary set of metabolites that includes pyruvate (2-oxopropanoate), 2-oxobutanoate, oxaloacetate (2-oxosuccinate) and 2-oxoglutarate. This diagram illustrates the architecture of chain extension and modification reaction modules for 2-oxocarboxylic acids. The chain extension module RM001 is a tricarboxylic pathway where acetyl-CoA derived carbon is used to extend the chain length by one. The chain modification modules RM002 (including RM032) and RM033, together with a reductive amination step (RC00006 or RC00036), generate basic and branched-chain amino acids, respectively. The modification module RM030 is used in the biosynthesis of glucosinolates, a class of plant secondary metabolites, for conversion to oxime followed by addition of thio-glucose moiety. Furthermore, the chain extension from 2-oxoadipate to 2-oxosuberate is followed by coenzyme B biosynthesis in methonogenic archaea.

Valine/isoleucine biosynthesis, pyruvate => valine / 2-oxobutanoate => isoleucine (module M00019, complete in this genome):
Step 1: Pyruvate => (S)-2-Acetolactate. (S)-2-Acetolactate + CO2 <=> 2 Pyruvate (R00226, EC 2.2.1.6). Catalysed by acetolactate synthase I/II/III large subunit: budB_1 (NCTC12125_02728), ilvI_2 (NCTC12125_02959), ilvG (NCTC12125_03630), ilvB (NCTC12125_03820); acetolactate synthase I/III small subunit: ilvH (NCTC12125_02957), ilvN (NCTC12125_03821); acetolactate synthase II small subunit: ilvM (NCTC12125_03629).
Step 2: (S)-2-Acetolactate <=> 3-Hydroxy-3-methyl-2-oxobutanoic acid (R05071, EC 1.1.1.86). Catalysed by ketol-acid reductoisomerase: ilvC (NCTC12125_03623).
Step 3: 3-Hydroxy-3-methyl-2-oxobutanoic acid => (R)-2,3-Dihydroxy-3-methylbutanoate. (R)-2,3-Dihydroxy-3-methylbutanoate + NADP+ <=> 3-Hydroxy-3-methyl-2-oxobutanoic acid + NADPH + H+ (R04440, EC 1.1.1.86). Catalysed by ketol-acid reductoisomerase: ilvC.
Alternative to steps 2-3: (S)-2-Acetolactate => (R)-2,3-Dihydroxy-3-methylbutanoate. (R)-2,3-Dihydroxy-3-methylbutanoate + NADP+ <=> (S)-2-Acetolactate + NADPH + H+ (R04439, EC 1.1.1.86). Catalysed by ketol-acid reductoisomerase: ilvC.
Step 4: (R)-2,3-Dihydroxy-3-methylbutanoate => 3-Methyl-2-oxobutanoic acid. (R)-2,3-Dihydroxy-3-methylbutanoate <=> 3-Methyl-2-oxobutanoic acid + H2O (R04441, EC 4.2.1.9). Catalysed by dihydroxy-acid dehydratase: ilvD_2 (NCTC12125_03627).
Step 5: 3-Methyl-2-oxobutanoic acid <=> L-Valine. L-Valine + 2-Oxoglutarate <=> 3-Methyl-2-oxobutanoic acid + L-Glutamate (R01214, EC 2.6.1.42). Catalysed by branched-chain amino acid aminotransferase: ilvE (NCTC12125_03628).
Step 6: New starting compound: 2-Oxobutanoate => (S)-2-Aceto-2-hydroxybutanoate. Pyruvate + 2-Oxobutanoate <=> (S)-2-Aceto-2-hydroxybutanoate + CO2 (R08648, EC 2.2.1.6). Catalysed by acetolactate synthase I/II/III large subunit: budB_1, ilvI_2, ilvG, ilvB; acetolactate synthase I/III small subunit: ilvH, ilvN; acetolactate synthase II small subunit: ilvM.
Step 7: (S)-2-Aceto-2-hydroxybutanoate <=> (R)-3-Hydroxy-3-methyl-2-oxopentanoate (R05069, EC 1.1.1.86). Catalysed by ketol-acid reductoisomerase: ilvC.
Step 8: (R)-3-Hydroxy-3-methyl-2-oxopentanoate => (R)-2,3-Dihydroxy-3-methylpentanoate. (R)-2,3-Dihydroxy-3-methylpentanoate + NADP+ <=> (R)-3-Hydroxy-3-methyl-2-oxopentanoate + NADPH + H+ (R05068, EC 1.1.1.86). Catalysed by ketol-acid reductoisomerase: ilvC.
Step 9: (R)-2,3-Dihydroxy-3-methylpentanoate => (S)-3-Methyl-2-oxopentanoic acid. (R)-2,3-Dihydroxy-3-methylpentanoate <=> (S)-3-Methyl-2-oxopentanoic acid + H2O (R05070, EC 4.2.1.9). Catalysed by dihydroxy-acid dehydratase: ilvD_2.
Step 10: (S)-3-Methyl-2-oxopentanoic acid <=> L-Isoleucine. L-Isoleucine + 2-Oxoglutarate <=> (S)-3-Methyl-2-oxopentanoic acid + L-Glutamate (R02199, EC 2.6.1.42). Catalysed by branched-chain amino acid aminotransferase: ilvE.

Citrate cycle, first carbon oxidation, oxaloacetate => 2-oxoglutarate (module M00010, complete in this genome):
Step 1: Oxaloacetate + Acetyl-CoA => Citrate. Citrate + CoA <=> Acetyl-CoA + H2O + Oxaloacetate (R00351, EC 2.3.3.1). Catalysed by citrate synthase: gltA (NCTC12125_02270).
Step 2: Citrate => Isocitrate. Citrate <=> cis-Aconitate + H2O (R01325, EC 4.2.1.3). Catalysed by aconitate hydratase: acnA (NCTC12125_01609); aconitate hydratase 2 / 2-methylisocitrate dehydratase: acnB (NCTC12125_02913). Then: Isocitrate <=> cis-Aconitate + H2O (R01900, EC 4.2.1.3). Catalysed by aconitate hydratase: acnA; aconitate hydratase 2 / 2-methylisocitrate dehydratase: acnB. Alternatively: Citrate <=> Isocitrate (R01324, EC 4.2.1.3). Catalysed by aconitate hydratase: acnA; aconitate hydratase 2 / 2-methylisocitrate dehydratase: acnB.
Step 3: Isocitrate => 2-Oxoglutarate. Isocitrate + NADP+ <=> Oxalosuccinate + NADPH + H+ (R01899, EC 1.1.1.42). Catalysed by isocitrate dehydrogenase: icd_2 (NCTC12125_01751). Then: Oxalosuccinate <=> 2-Oxoglutarate + CO2 (R00268, EC 1.1.1.42). Catalysed by isocitrate dehydrogenase: icd_2. Alternatively: Isocitrate + NADP+ <=> 2-Oxoglutarate + CO2 + NADPH + H+ (R00267, EC 1.1.1.42). Catalysed by isocitrate dehydrogenase: icd_2.

Ornithine biosynthesis, glutamate => ornithine (module M00028, complete in this genome):
Step 1: L-Glutamate => N-Acetyl-L-glutamate. Acetyl-CoA + L-Glutamate <=> CoA + N-Acetyl-L-glutamate (R00259, EC 2.3.1.1). Catalysed by amino-acid N-acetyltransferase: argA (NCTC12125_04856).
Step 2: N-Acetyl-L-glutamate => N-Acetyl-L-glutamate 5-phosphate. ATP + N-Acetyl-L-glutamate <=> ADP + N-Acetyl-L-glutamate 5-phosphate (R02649, EC 2.7.2.8). Catalysed by acetylglutamate kinase: argB (NCTC12125_03652).
Step 3: N-Acetyl-L-glutamate 5-phosphate => N-Acetyl-L-glutamate 5-semialdehyde. N-Acetyl-L-glutamate 5-semialdehyde + Orthophosphate + NADP+ <=> N-Acetyl-L-glutamate 5-phosphate + NADPH + H+ (R03443, EC 1.2.1.38). Catalysed by N-acetyl-gamma-glutamyl-phosphate reductase: argC (NCTC12125_03653).
Step 4: N-Acetyl-L-glutamate 5-semialdehyde => N-Acetylornithine. N-Acetylornithine + 2-Oxoglutarate <=> N-Acetyl-L-glutamate 5-semialdehyde + L-Glutamate (R02283, EC 2.6.1.11). Catalysed by acetylornithine/N-succinyldiaminopimelate aminotransferase: argD (NCTC12125_04276).
Step 5: N-Acetylornithine => L-Ornithine. N-Acetylornithine + H2O <=> Acetate + L-Ornithine (R00669, EC 3.5.1.16). Catalysed by acetylornithine deacetylase: argE (NCTC12125_03654).

Leucine biosynthesis, 2-oxoisovalerate => 2-oxoisocaproate (module M00432, complete in this genome):
Step 1: 3-Methyl-2-oxobutanoic acid + Acetyl-CoA => alpha-Isopropylmalate. alpha-Isopropylmalate + CoA <=> Acetyl-CoA + 3-Methyl-2-oxobutanoic acid + H2O (R01213, EC 2.3.3.13). Catalysed by 2-isopropylmalate synthase: leuA (NCTC12125_02962).
Step 2: alpha-Isopropylmalate => (2R,3S)-3-Isopropylmalate. alpha-Isopropylmalate <=> 2-Isopropylmaleate + H2O (R03968, EC 4.2.1.33). Catalysed by 3-isopropylmalate/(R)-2-methylmalate dehydratase large subunit: leuC (NCTC12125_02964); 3-isopropylmalate/(R)-2-methylmalate dehydratase small subunit: leuD1 (NCTC12125_02965). Then: (2R,3S)-3-Isopropylmalate <=> 2-Isopropylmaleate + H2O (R04001, EC 4.2.1.33). Catalysed by 3-isopropylmalate/(R)-2-methylmalate dehydratase large subunit: leuC; 3-isopropylmalate/(R)-2-methylmalate dehydratase small subunit: leuD1.
Step 3: (2R,3S)-3-Isopropylmalate => 4-Methyl-2-oxopentanoate. (2R,3S)-3-Isopropylmalate + NAD+ <=> (2S)-2-Isopropyl-3-oxosuccinate + NADH + H+ (R04426, EC 1.1.1.85). Catalysed by 3-isopropylmalate dehydrogenase: leuB (NCTC12125_02963). Then: 4-Methyl-2-oxopentanoate + CO2 <=> (2S)-2-Isopropyl-3-oxosuccinate (R01652). Non-enzymatic.

Pyruvate oxidation, pyruvate => acetyl-CoA (module M00307, complete in this genome):
Step 1: Pyruvate + Thiamin diphosphate => 2-(alpha-Hydroxyethyl)thiamine diphosphate. Pyruvate + Thiamin diphosphate <=> 2-(alpha-Hydroxyethyl)thiamine diphosphate + CO2 (R00014, EC 1.2.4.1, 2.2.1.6). Catalysed by pyruvate dehydrogenase E1 component: aceE (NCTC12125_02919); acetolactate synthase I/II/III large subunit: budB_1, ilvI_2, ilvG, ilvB; acetolactate synthase I/III small subunit: ilvH, ilvN; acetolactate synthase II small subunit: ilvM.
Step 2: 2-(alpha-Hydroxyethyl)thiamine diphosphate + Enzyme N6-(lipoyl)lysine <=> [Dihydrolipoyllysine-residue acetyltransferase] S-acetyldihydrolipoyllysine + Thiamin diphosphate (R03270, EC 1.2.4.1). Catalysed by pyruvate dehydrogenase E1 component: aceE.
Step 3: [Dihydrolipoyllysine-residue acetyltransferase] S-acetyldihydrolipoyllysine => Acetyl-CoA + Enzyme N6-(dihydrolipoyl)lysine. Acetyl-CoA + Enzyme N6-(dihydrolipoyl)lysine <=> CoA + [Dihydrolipoyllysine-residue acetyltransferase] S-acetyldihydrolipoyllysine (R02569, EC 2.3.1.12). Catalysed by pyruvate dehydrogenase E2 component (dihydrolipoyllysine-residue acetyltransferase): aceF (NCTC12125_02918).
Alternative to steps 1-3: Pyruvate => Acetyl-CoA. Pyruvate + CoA + NAD+ <=> Acetyl-CoA + CO2 + NADH + H+ (R00209, EC 1.2.1.104). Catalysed by pyruvate dehydrogenase E1 component: aceE; dihydrolipoyl dehydrogenase: lpdA (NCTC12125_02917); pyruvate dehydrogenase E2 component (dihydrolipoyllysine-residue acetyltransferase): aceF. Alternatively: 2 Reduced ferredoxin + Acetyl-CoA + CO2 + 2 H+ <=> 2 Oxidized ferredoxin + Pyruvate + CoA (R01196, EC 1.2.7.1). Catalysed by pyruvate-ferredoxin/flavodoxin oxidoreductase: porB (NCTC12125_01546). Alternatively: Pyruvate + CoA + Oxidized flavodoxin <=> Acetyl-CoA + CO2 + Reduced flavodoxin (R10866, EC 1.2.8.1). Catalysed by pyruvate-ferredoxin/flavodoxin oxidoreductase: porB.
Step 4: Enzyme N6-(dihydrolipoyl)lysine => Enzyme N6-(lipoyl)lysine. Enzyme N6-(dihydrolipoyl)lysine + NAD+ <=> Enzyme N6-(lipoyl)lysine + NADH + H+ (R07618, EC 1.8.1.4). Catalysed by dihydrolipoyl dehydrogenase: lpdA.

Ectoine biosynthesis, aspartate => ectoine (module M00033, partly present):
Step 1: L-Aspartate => 4-Phospho-L-aspartate. ATP + L-Aspartate <=> ADP + 4-Phospho-L-aspartate (R00480, EC 2.7.2.4). Catalysed by aspartate kinase: lysC_1 (NCTC12125_01061), lysC_2 (NCTC12125_03473).
Step 2: 4-Phospho-L-aspartate => L-Aspartate 4-semialdehyde. L-Aspartate 4-semialdehyde + Orthophosphate + NADP+ <=> 4-Phospho-L-aspartate + NADPH + H+ (R02291, EC 1.2.1.11). Catalysed by aspartate-semialdehyde dehydrogenase: asd (NCTC12125_04218).
Step 3: L-Aspartate 4-semialdehyde => L-2,4-Diaminobutanoate. L-Glutamate + L-Aspartate 4-semialdehyde <=> 2-Oxoglutarate + L-2,4-Diaminobutanoate (R06977, EC 2.6.1.76). Catalysed by diaminobutyrate-2-oxoglutarate transaminase: dat (NCTC12125_01062).
Step 4: L-2,4-Diaminobutanoate => N(gamma)-Acetyldiaminobutyrate. Reaction R06978. No gene is listed for this step.
Step 5: N(gamma)-Acetyldiaminobutyrate => Ectoine. Reaction R06979. No gene is listed for this step.

Isoleucine biosynthesis, pyruvate => 2-oxobutanoate (module M00535, partly present):
Step 1: Pyruvate => (R)-2-Methylmalate. Reaction R07399. No gene is listed for this step.
Step 2: (R)-2-Methylmalate => 2-Methylmaleate. (R)-2-Methylmalate <=> 2-Methylmaleate + H2O (R03896, EC 4.2.1.35). Catalysed by 3-isopropylmalate/(R)-2-methylmalate dehydratase large subunit: leuC; 3-isopropylmalate/(R)-2-methylmalate dehydratase small subunit: leuD1.
Step 3: 2-Methylmaleate => D-erythro-3-Methylmalate. 2-Methylmaleate + H2O <=> D-erythro-3-Methylmalate (R03898, EC 4.2.1.35). Catalysed by 3-isopropylmalate/(R)-2-methylmalate dehydratase large subunit: leuC; 3-isopropylmalate/(R)-2-methylmalate dehydratase small subunit: leuD1.
Step 4: D-erythro-3-Methylmalate => 2-Oxobutanoate. 2-Oxobutanoate + CO2 + NADH + H+ <=> D-erythro-3-Methylmalate + NAD+ (R00994, EC 1.1.1.85). Catalysed by 3-isopropylmalate dehydrogenase: leuB.

Further reactions:
2-Oxoglutarate <=> L-Glutamate. L-Alanine + 2-Oxoglutarate <=> Pyruvate + L-Glutamate (R00258, EC 2.6.1.2). Catalysed by alanine-synthesizing transaminase: NCTC12125_00386.
Links 2-Oxoglutarate + L-Phenylalanine and L-Glutamate + Phenylpyruvate. L-Phenylalanine + 2-Oxoglutarate <=> Phenylpyruvate + L-Glutamate (R00694, EC 2.6.1.1). Catalysed by aspartate aminotransferase: aspC (NCTC12125_02027).
Links 2-Oxoglutarate + L-Tyrosine and L-Glutamate + 3-(4-Hydroxyphenyl)pyruvate. L-Tyrosine + 2-Oxoglutarate <=> 3-(4-Hydroxyphenyl)pyruvate + L-Glutamate (R00734, EC 2.6.1.1). Catalysed by aspartate aminotransferase: aspC.
2-Oxoglutarate => Succinyl-CoA. 2-Oxoglutarate + CoA + NAD+ <=> Succinyl-CoA + CO2 + NADH + H+ (R08549, EC 1.2.1.105). Catalysed by 2-oxoglutarate dehydrogenase E1 component: sucA (NCTC12125_02265); dihydrolipoyl dehydrogenase: lpdA; 2-oxoglutarate dehydrogenase E2 component (dihydrolipoamide succinyltransferase): sucB (NCTC12125_02264).
2-Oxoadipate => Glutaryl-CoA. 2-Oxoadipate + CoA + NAD+ <=> Glutaryl-CoA + CO2 + NADH + H+ (R01933, EC 1.2.1.-). Catalysed by dihydrolipoyl dehydrogenase: lpdA; 2-oxoglutarate dehydrogenase E2 component (dihydrolipoamide succinyltransferase): sucB.
2-Oxoadipate <=> L-2-Aminoadipate. L-2-Aminoadipate + 2-Oxoglutarate <=> 2-Oxoadipate + L-Glutamate (R01939, EC 2.6.1.39). Catalysed by 2-aminoadipate transaminase: lysN (NCTC12125_04616).
(S)-2-Acetolactate => (R)-Acetoin. (S)-2-Acetolactate <=> (R)-Acetoin + CO2 (R02948, EC 4.1.1.5). Catalysed by acetolactate decarboxylase: aldB (NCTC12125_02731).
3-Methyl-2-oxobutanoic acid => 2-Methylpropanoyl-CoA. 3-Methyl-2-oxobutanoic acid + CoA + NAD+ <=> 2-Methylpropanoyl-CoA + CO2 + NADH + H+ (R01210, EC 1.2.1.25). Catalysed by dihydrolipoyl dehydrogenase: lpdA.
2-Oxobutanoate <=> (S)-2-Aminobutanoate. (S)-2-Aminobutanoate + 2-Oxoglutarate <=> 2-Oxobutanoate + L-Glutamate (R10991, EC 2.6.1.42). Catalysed by branched-chain amino acid aminotransferase: ilvE.
(S)-3-Methyl-2-oxopentanoic acid => (S)-2-Methylbutanoyl-CoA. (S)-3-Methyl-2-oxopentanoic acid + CoA + NAD+ <=> (S)-2-Methylbutanoyl-CoA + CO2 + NADH + H+ (R03171, EC 1.2.1.25). Catalysed by dihydrolipoyl dehydrogenase: lpdA.
Oxaloacetate <=> L-Aspartate. L-Aspartate + 2-Oxoglutarate <=> Oxaloacetate + L-Glutamate (R00355, EC 2.6.1.1). Catalysed by aspartate aminotransferase: aspC.
alpha-Isopropylmalate => (2R,3S)-3-Isopropylmalate. (2R,3S)-3-Isopropylmalate <=> alpha-Isopropylmalate (R10170, EC 4.2.1.33). Catalysed by 3-isopropylmalate/(R)-2-methylmalate dehydratase large subunit: leuC; 3-isopropylmalate/(R)-2-methylmalate dehydratase small subunit: leuD1.
(2R,3S)-3-Isopropylmalate => 4-Methyl-2-oxopentanoate. (2R,3S)-3-Isopropylmalate + NAD+ <=> 4-Methyl-2-oxopentanoate + CO2 + NADH + H+ (R10052, EC 1.1.1.85). Catalysed by 3-isopropylmalate dehydrogenase: leuB.
4-Methyl-2-oxopentanoate <=> L-Leucine. L-Leucine + 2-Oxoglutarate <=> 4-Methyl-2-oxopentanoate + L-Glutamate (R01090, EC 2.6.1.42). Catalysed by branched-chain amino acid aminotransferase: ilvE.
4-Methyl-2-oxopentanoate => 3-Methylbutanoyl-CoA. 4-Methyl-2-oxopentanoate + CoA + NAD+ <=> 3-Methylbutanoyl-CoA + CO2 + NADH + H+ (R01651, EC 1.2.1.25). Catalysed by dihydrolipoyl dehydrogenase: lpdA.
L-Alanine <=> Pyruvate. L-Alanine + Glyoxylate <=> Pyruvate + Glycine (R00369, EC 2.6.1.-). Catalysed by 2-aminoadipate transaminase: lysN.
2-(2'-Methylthio)ethylmalic acid <=> 3-(2'-Methylthio)ethylmalic acid (R08620, EC 4.2.1.170). Catalysed by 3-isopropylmalate/(R)-2-methylmalate dehydratase large subunit: leuC.
Links 2-Oxo-5-methylthiopentanoic acid and Homomethionine. 2-Oxo-5-methylthiopentanoic acid + L-Amino acid <=> Homomethionine + 2-Oxo acid (R08622, EC 2.6.1.-). Catalysed by branched-chain amino acid aminotransferase: ilvE.
2-(3'-Methylthio)propylmalic acid <=> 3-(3'-Methylthio)propylmalic acid (R08624, EC 4.2.1.170). Catalysed by 3-isopropylmalate/(R)-2-methylmalate dehydratase large subunit: leuC.
Links 2-Oxo-6-methylthiohexanoic acid and Dihomomethionine. 2-Oxo-6-methylthiohexanoic acid + L-Amino acid <=> Dihomomethionine + 2-Oxo acid (R08626, EC 2.6.1.-). Catalysed by branched-chain amino acid aminotransferase: ilvE.
2-(4'-Methylthio)butylmalic acid <=> 3-(4'-Methylthio)butylmalic acid (R08628, EC 4.2.1.170). Catalysed by 3-isopropylmalate/(R)-2-methylmalate dehydratase large subunit: leuC.
2-(5'-Methylthio)pentylmalic acid <=> 3-(5'-Methylthio)pentylmalic acid (R08634, EC 4.2.1.170). Catalysed by 3-isopropylmalate/(R)-2-methylmalate dehydratase large subunit: leuC.
2-(6'-Methylthio)hexylmalic acid <=> 3-(6'-Methylthio)hexylmalic acid (R08641, EC 4.2.1.170). Catalysed by 3-isopropylmalate/(R)-2-methylmalate dehydratase large subunit: leuC.
2-(7'-Methylthio)heptylmalic acid <=> 3-(7'-Methylthio)heptylmalic acid (R08645, EC 4.2.1.170). Catalysed by 3-isopropylmalate/(R)-2-methylmalate dehydratase large subunit: leuC.

Modules complete in this genome:
Valine/isoleucine biosynthesis, pyruvate => valine / 2-oxobutanoate => isoleucine (M00019)
Ornithine biosynthesis, glutamate => ornithine (M00028)
Citrate cycle, first carbon oxidation, oxaloacetate => 2-oxoglutarate (M00010)
Citrate cycle, second carbon oxidation, 2-oxoglutarate => oxaloacetate (M00011)
Leucine biosynthesis, 2-oxoisovalerate => 2-oxoisocaproate (M00432)
Pyruvate oxidation, pyruvate => acetyl-CoA (M00307)

Related pathways:
Citrate cycle (TCA cycle); Arginine biosynthesis; Alanine, aspartate and glutamate metabolism; Glycine, serine and threonine metabolism; Cysteine and methionine metabolism; Valine, leucine and isoleucine biosynthesis; Lysine biosynthesis; Lysine degradation; Pyruvate metabolism; Propanoate metabolism; Methane metabolism
